Pathway: Microbial metabolism in diverse environments - Agromyces larvae (part 1 of 2)
KEGG pathway alav01120
Organism: Agromyces larvae (Prokaryotes > Bacteria > Actinomycetota > Agromyces)
Derived from the reference map by orthology, which does not show that the pathway is active here.
Class: Pathway map

Pentose phosphate pathway (Pentose phosphate cycle) (module M00004, complete in this genome)
(1) beta-D-Glucose 6-phosphate <=> D-Glucono-1,5-lactone 6-phosphate. beta-D-Glucose 6-phosphate + NADP+ <=> D-Glucono-1,5-lactone 6-phosphate + NADPH + H+ (R02736, EC 1.1.1.363, 1.1.1.49). Catalysed by glucose-6-phosphate 1-dehydrogenase: zwf (MTO99_05180). Alternatively: beta-D-Glucose 6-phosphate + NAD+ <=> D-Glucono-1,5-lactone 6-phosphate + NADH + H+ (R10907, EC 1.1.1.363). Catalysed by glucose-6-phosphate 1-dehydrogenase: zwf.
(2) D-Glucono-1,5-lactone 6-phosphate <=> 6-Phospho-D-gluconate. D-Glucono-1,5-lactone 6-phosphate + H2O <=> 6-Phospho-D-gluconate (R02035, EC 3.1.1.31). Catalysed by 6-phosphogluconolactonase: pgl (MTO99_05190); 6-phosphogluconolactonase: MTO99_08970.
(3) 6-Phospho-D-gluconate <=> D-Ribulose 5-phosphate. 6-Phospho-D-gluconate + NADP+ <=> D-Ribulose 5-phosphate + CO2 + NADPH + H+ (R01528, EC 1.1.1.44). Catalysed by 6-phosphogluconate dehydrogenase: gndA (MTO99_08475). Alternatively: 6-Phospho-D-gluconate + NAD+ <=> D-Ribulose 5-phosphate + CO2 + NADH + H+ (R10221, EC 1.1.1.343). Catalysed by 6-phosphogluconate dehydrogenase: gndA.
(4) D-Ribulose 5-phosphate <=> D-Xylulose 5-phosphate (R01529, EC 5.1.3.1). Catalysed by ribulose-phosphate 3-epimerase: rpe (MTO99_05360).
(5) From the product of step 3: D-Ribulose 5-phosphate <=> D-Ribose 5-phosphate. D-Ribose 5-phosphate <=> D-Ribulose 5-phosphate (R01056, EC 5.3.1.6). Catalysed by ribose 5-phosphate isomerase B: MTO99_05920.
(6) D-Ribose 5-phosphate + D-Xylulose 5-phosphate <=> Sedoheptulose 7-phosphate + D-Glyceraldehyde 3-phosphate. Sedoheptulose 7-phosphate + D-Glyceraldehyde 3-phosphate <=> D-Ribose 5-phosphate + D-Xylulose 5-phosphate (R01641, EC 2.2.1.1). Catalysed by transketolase: tkt (MTO99_05165).
(7) Sedoheptulose 7-phosphate + D-Glyceraldehyde 3-phosphate <=> D-Erythrose 4-phosphate + D-Fructose 6-phosphate (R08575, EC 2.2.1.2). Catalysed by transaldolase: tal (MTO99_05170).
(8) D-Erythrose 4-phosphate + D-Xylulose 5-phosphate <=> D-Fructose 6-phosphate + D-Glyceraldehyde 3-phosphate. D-Fructose 6-phosphate + D-Glyceraldehyde 3-phosphate <=> D-Erythrose 4-phosphate + D-Xylulose 5-phosphate (R01067, EC 2.2.1.1). Catalysed by transketolase: tkt.
(9) D-Fructose 6-phosphate <=> alpha-D-Glucose 6-phosphate. alpha-D-Glucose 6-phosphate <=> D-Fructose 6-phosphate (R13199, EC 5.3.1.9). Catalysed by glucose-6-phosphate isomerase: MTO99_05175.
(10) alpha-D-Glucose 6-phosphate <=> beta-D-Glucose 6-phosphate (R02739, EC 5.3.1.9). Catalysed by glucose-6-phosphate isomerase: MTO99_05175.

Methylcitrate cycle (module M00982, complete in this genome)
(1) Oxaloacetate + Propanoyl-CoA <=> 2-Methylcitrate. Reaction R00931. No gene is listed for this step.
(2) 2-Methylcitrate <=> 2-Methyl-trans-aconitate. Reaction R11263. No gene is listed for this step.
(3) 2-Methyl-trans-aconitate <=> (Z)-But-2-ene-1,2,3-tricarboxylate. Reaction R11264. No gene is listed for this step.
* Alternative to steps 2-3: 2-Methylcitrate <=> (Z)-But-2-ene-1,2,3-tricarboxylate. 2-Methylcitrate <=> (Z)-But-2-ene-1,2,3-tricarboxylate + H2O (R04424, EC 4.2.1.79). Catalysed by 2-methylcitrate dehydratase: MTO99_12835, MTO99_15675.
(4) (Z)-But-2-ene-1,2,3-tricarboxylate <=> (2S,3R)-3-Hydroxybutane-1,2,3-tricarboxylate. (2S,3R)-3-Hydroxybutane-1,2,3-tricarboxylate <=> (Z)-But-2-ene-1,2,3-tricarboxylate + H2O (R04425, EC 4.2.1.99). Catalysed by aconitate hydratase A / 2-methylisocitrate dehydratase: acnA (MTO99_05720).
(5) (2S,3R)-3-Hydroxybutane-1,2,3-tricarboxylate <=> Succinate. (2S,3R)-3-Hydroxybutane-1,2,3-tricarboxylate <=> Pyruvate + Succinate (R00409, EC 4.1.3.30). Catalysed by isocitrate/methylisocitrate lyase: aceA (MTO99_17525); methylisocitrate lyase: prpB (MTO99_12840), prpB (MTO99_15680).
(6) Succinate <=> Fumarate. Quinone + Succinate <=> Hydroquinone + Fumarate (R02164, EC 1.3.5.1). Catalysed by succinate dehydrogenase flavoprotein subunit: sdhA (MTO99_01235); succinate dehydrogenase iron-sulfur subunit: MTO99_01230; succinate dehydrogenase cytochrome b subunit: sdhC (MTO99_01245); succinate dehydrogenase membrane anchor subunit: MTO99_01240.
(7) Fumarate <=> (S)-Malate. (S)-Malate <=> Fumarate + H2O (R01082, EC 4.2.1.2). Catalysed by fumarate hydratase, class II: MTO99_08075.
(8) (S)-Malate <=> Oxaloacetate. (S)-Malate + NAD+ <=> Oxaloacetate + NADH + H+ (R00342, EC 1.1.1.37). Catalysed by malate dehydrogenase: MTO99_11265. Alternatively: (S)-Malate + Quinone <=> Oxaloacetate + Hydroquinone (R00361, EC 1.1.5.4). Catalysed by malate dehydrogenase (quinone): MTO99_00385.

Formaldehyde assimilation, ribulose monophosphate pathway (module M00345, complete in this genome)
(1) D-Ribulose 5-phosphate + Formaldehyde <=> D-arabino-Hex-3-ulose 6-phosphate (R05338, EC 4.1.2.43). Catalysed by 3-hexulose-6-phosphate synthase / 6-phospho-3-hexuloisomerase: MTO99_08415.
(2) D-arabino-Hex-3-ulose 6-phosphate <=> D-Fructose 6-phosphate (R05339, EC 5.3.1.27). Catalysed by 3-hexulose-6-phosphate synthase / 6-phospho-3-hexuloisomerase: MTO99_08415.
(3) D-Fructose 6-phosphate <=> D-Fructose 1,6-bisphosphate. ATP + D-Fructose 6-phosphate <=> ADP + D-Fructose 1,6-bisphosphate (R00756, EC 2.7.1.11). Catalysed by 6-phosphofructokinase 2: MTO99_15990; ATP-dependent phosphofructokinase / diphosphate-dependent phosphofructokinase: MTO99_02430.
(4) D-Fructose 1,6-bisphosphate <=> D-Glyceraldehyde 3-phosphate. D-Fructose 1,6-bisphosphate <=> Glycerone phosphate + D-Glyceraldehyde 3-phosphate (R01068, EC 4.1.2.13). Catalysed by fructose-bisphosphate aldolase, class II: fbaA (MTO99_08025).

Dissimilatory nitrate reduction, nitrate => ammonia (module M00530, complete in this genome)
(1) Nitrate <=> Nitrite. Nitrite + Acceptor + H2O <=> Nitrate + Reduced acceptor (R00798, EC 1.7.99.-). Catalysed by assimilatory nitrate reductase electron transfer subunit: MTO99_06305; nitrate reductase / nitrite oxidoreductase, alpha subunit: MTO99_18330; nitrate reductase / nitrite oxidoreductase, beta subunit: narH (MTO99_18325); assimilatory nitrate reductase catalytic subunit: MTO99_06300; nitrate reductase gamma subunit: narI (MTO99_18315). Alternatively: Nitrate + Hydroquinone <=> Nitrite + Quinone + H2O (R09497, EC 1.7.5.1). Catalysed by nitrate reductase / nitrite oxidoreductase, alpha subunit: MTO99_18330; nitrate reductase / nitrite oxidoreductase, beta subunit: narH; nitrate reductase gamma subunit: narI.
(2) Nitrite <=> Ammonia. Ammonia + 3 NAD+ + 2 H2O <=> Nitrite + 3 NADH + 3 H+ (R00787, EC 1.7.1.15). Catalysed by nitrite reductase (NADH) large subunit: nirB (MTO99_06280); nitrite reductase (NADH) small subunit: nirD (MTO99_06275).

Phosphate acetyltransferase-acetate kinase pathway, acetyl-CoA => acetate (module M00579, complete in this genome)
(1) Acetyl-CoA <=> Acetyl phosphate. Acetyl-CoA + Orthophosphate <=> CoA + Acetyl phosphate (R00230, EC 2.3.1.8). Catalysed by phosphate acetyltransferase: pta (MTO99_00315).
(2) Acetyl phosphate <=> Acetate. ATP + Acetate <=> ADP + Acetyl phosphate (R00315, EC 2.7.2.1). Catalysed by acetate kinase: MTO99_00320.

Reductive pentose phosphate cycle (Calvin cycle) (module M00165, partly present)
(1) CO2 + D-Ribulose 1,5-bisphosphate <=> 3-Phospho-D-glycerate. Reaction R00024. No gene is listed for this step.
(2) 3-Phospho-D-glycerate <=> 3-Phospho-D-glyceroyl phosphate. ATP + 3-Phospho-D-glycerate <=> ADP + 3-Phospho-D-glyceroyl phosphate (R01512, EC 2.7.2.3). Catalysed by phosphoglycerate kinase: MTO99_05210.
(3) 3-Phospho-D-glyceroyl phosphate <=> D-Glyceraldehyde 3-phosphate. D-Glyceraldehyde 3-phosphate + Orthophosphate + NAD+ <=> 3-Phospho-D-glyceroyl phosphate + NADH + H+ (R01061, EC 1.2.1.12). Catalysed by glyceraldehyde 3-phosphate dehydrogenase (phosphorylating): MTO99_01015, gap (MTO99_05215), gap (MTO99_12030).
(4) D-Glyceraldehyde 3-phosphate <=> Glycerone phosphate (R01015, EC 5.3.1.1). Catalysed by triosephosphate isomerase (TIM): tpiA (MTO99_05205).
(5) D-Glyceraldehyde 3-phosphate + Glycerone phosphate <=> D-Fructose 1,6-bisphosphate. Reaction R01068 (fbaA), as in step 4 of module M00345.
(6) D-Fructose 1,6-bisphosphate <=> D-Fructose 6-phosphate. D-Fructose 1,6-bisphosphate + H2O <=> D-Fructose 6-phosphate + Orthophosphate (R00762, EC 3.1.3.11). Catalysed by fructose-1,6-bisphosphatase II: glpX (MTO99_08015), MTO99_08020.
(7) D-Fructose 6-phosphate + D-Glyceraldehyde 3-phosphate <=> D-Erythrose 4-phosphate + D-Xylulose 5-phosphate. Reaction R01067 (tkt), as in step 8 of module M00004.
(8) D-Erythrose 4-phosphate + Glycerone phosphate <=> Sedoheptulose 1,7-bisphosphate. Sedoheptulose 1,7-bisphosphate <=> Glycerone phosphate + D-Erythrose 4-phosphate (R01829, EC 4.1.2.13). Catalysed by fructose-bisphosphate aldolase, class II: fbaA.
(9) From the product of step 7: D-Erythrose 4-phosphate + D-Fructose 6-phosphate <=> Sedoheptulose 7-phosphate + D-Glyceraldehyde 3-phosphate. Reaction R08575 (tal), as in step 7 of module M00004.
(10) From the product of step 8: Sedoheptulose 1,7-bisphosphate <=> Sedoheptulose 7-phosphate. Reaction R01845. No gene is listed for this step.
(11) Sedoheptulose 7-phosphate + D-Glyceraldehyde 3-phosphate <=> D-Ribose 5-phosphate + D-Xylulose 5-phosphate. Reaction R01641 (tkt), as in step 6 of module M00004.
(12) D-Ribose 5-phosphate <=> D-Ribulose 5-phosphate. Reaction R01056 (MTO99_05920), as in step 5 of module M00004.
(13) From the product of step 11: D-Xylulose 5-phosphate <=> D-Ribulose 5-phosphate. Reaction R01529 (rpe), as in step 4 of module M00004.
(14) D-Ribulose 5-phosphate <=> D-Ribulose 1,5-bisphosphate. Reaction R01523. No gene is listed for this step.

Reductive citrate cycle (Arnon-Buchanan cycle) (module M00173, partly present)
(1) Acetyl-CoA <=> Pyruvate. Reaction R01196 or R10866. No gene is listed for this step.
(2) Pyruvate <=> Phosphoenolpyruvate. Reaction R00199 or R00206. No gene is listed for this step.
(3) Phosphoenolpyruvate <=> Oxaloacetate. Orthophosphate + Oxaloacetate <=> H2O + Phosphoenolpyruvate + CO2 (R00345, EC 4.1.1.31). Catalysed by phosphoenolpyruvate carboxylase: MTO99_17275.
* Alternative to steps 2-3: Pyruvate <=> Oxaloacetate. ATP + Pyruvate + HCO3- <=> ADP + Orthophosphate + Oxaloacetate (R00344, EC 6.4.1.1). Catalysed by pyruvate carboxylase: MTO99_03455.
(4) Oxaloacetate <=> (S)-Malate. Reaction R00342 (MTO99_11265), as in step 8 of module M00982.
(5) (S)-Malate <=> Fumarate. Reaction R01082 (MTO99_08075), as in step 7 of module M00982.
(6) Fumarate <=> Succinate. Reaction R02164 (sdhA, MTO99_01230, sdhC, MTO99_01240), as in step 6 of module M00982.
(7) Succinate <=> Succinyl-CoA. ATP + Succinate + CoA <=> ADP + Orthophosphate + Succinyl-CoA (R00405, EC 6.2.1.5). Catalysed by succinyl-CoA synthetase alpha subunit: sucD (MTO99_10080); succinyl-CoA synthetase beta subunit: sucC (MTO99_10085).
(8) Succinyl-CoA <=> 2-Oxoglutarate. Reaction R01197. No gene is listed for this step.
(9) 2-Oxoglutarate <=> Isocitrate. Isocitrate + NADP+ <=> 2-Oxoglutarate + CO2 + NADPH + H+ (R00267, EC 1.1.1.42). Catalysed by isocitrate dehydrogenase: MTO99_09985.
(10) Isocitrate <=> cis-Aconitate. Isocitrate <=> cis-Aconitate + H2O (R01900, EC 4.2.1.3). Catalysed by aconitate hydratase: acnA.
(11) cis-Aconitate <=> Citrate. Citrate <=> cis-Aconitate + H2O (R01325, EC 4.2.1.3). Catalysed by aconitate hydratase: acnA.
(12) Citrate <=> (3S)-Citryl-CoA. Reaction R01322. No gene is listed for this step.
(13) (3S)-Citryl-CoA <=> Oxaloacetate + Acetyl-CoA. Reaction R00354. No gene is listed for this step.

Phenylacetate degradation, phenylaxetate => acetyl-CoA/succinyl-CoA (module M00878, partly present)
(1) Phenylacetic acid <=> Phenylacetyl-CoA. ATP + Phenylacetic acid + CoA <=> AMP + Diphosphate + Phenylacetyl-CoA (R02539, EC 6.2.1.30). Catalysed by phenylacetate-CoA ligase: paaF (MTO99_14905).
(2) Phenylacetyl-CoA <=> 2-(1,2-Epoxy-1,2-dihydrophenyl)acetyl-CoA. Phenylacetyl-CoA + Oxygen + NADPH + H+ <=> 2-(1,2-Epoxy-1,2-dihydrophenyl)acetyl-CoA + H2O + NADP+ (R09838, EC 1.14.13.149). Catalysed by ring-1,2-phenylacetyl-CoA epoxidase subunit PaaA: paaA (MTO99_14915); ring-1,2-phenylacetyl-CoA epoxidase subunit PaaB: paaB (MTO99_14920); ring-1,2-phenylacetyl-CoA epoxidase subunit PaaC: paaC (MTO99_14925); ring-1,2-phenylacetyl-CoA epoxidase subunit PaaD: paaJ (MTO99_14930); ring-1,2-phenylacetyl-CoA epoxidase subunit PaaE: paaK (MTO99_14935).
(3) 2-(1,2-Epoxy-1,2-dihydrophenyl)acetyl-CoA <=> 2-Oxepin-2(3H)-ylideneacetyl-CoA (R09837, EC 5.3.3.18). Catalysed by 2-(1,2-epoxy-1,2-dihydrophenyl)acetyl-CoA isomerase: MTO99_13220.
(4) 2-Oxepin-2(3H)-ylideneacetyl-CoA <=> 3-Oxo-5,6-dehydrosuberyl-CoA semialdehyde. 2-Oxepin-2(3H)-ylideneacetyl-CoA + H2O <=> 3-Oxo-5,6-dehydrosuberyl-CoA semialdehyde (R09836, EC 3.3.2.12). Catalysed by oxepin-CoA hydrolase / 3-oxo-5,6-dehydrosuberyl-CoA semialdehyde dehydrogenase: paaZ (MTO99_14870).
(5) 3-Oxo-5,6-dehydrosuberyl-CoA semialdehyde <=> 3-Oxo-5,6-dehydrosuberyl-CoA. 3-Oxo-5,6-dehydrosuberyl-CoA semialdehyde + NADP+ + H2O <=> 3-Oxo-5,6-dehydrosuberyl-CoA + NADPH + H+ (R09820, EC 1.2.1.91). Catalysed by oxepin-CoA hydrolase / 3-oxo-5,6-dehydrosuberyl-CoA semialdehyde dehydrogenase: paaZ.
(6) 3-Oxo-5,6-dehydrosuberyl-CoA <=> 5-Carboxy-2-pentenoyl-CoA. 3-Oxo-5,6-dehydrosuberyl-CoA + CoA <=> 5-Carboxy-2-pentenoyl-CoA + Acetyl-CoA (R09839, EC 2.3.1.223). Catalysed by 2-(1,2-epoxy-1,2-dihydrophenyl)acetyl-CoA isomerase: MTO99_13220.
(7) 5-Carboxy-2-pentenoyl-CoA <=> (3S)-3-Hydroxyadipyl-CoA. 5-Carboxy-2-pentenoyl-CoA + H2O <=> (3S)-3-Hydroxyadipyl-CoA (R06942, EC 4.2.1.17). Catalysed by 3-hydroxyacyl-CoA dehydrogenase / enoyl-CoA hydratase / 3-hydroxybutyryl-CoA epimerase: MTO99_12790.
(8) (3S)-3-Hydroxyadipyl-CoA <=> 3-Oxoadipyl-CoA. (3S)-3-Hydroxyadipyl-CoA + NAD+ <=> 3-Oxoadipyl-CoA + NADH + H+ (R06941, EC 1.1.1.157, 1.1.1.35). Catalysed by 3-hydroxybutyryl-CoA dehydrogenase: MTO99_12035, MTO99_14865; 3-hydroxyacyl-CoA dehydrogenase / enoyl-CoA hydratase / 3-hydroxybutyryl-CoA epimerase: MTO99_12790.
(9) 3-Oxoadipyl-CoA <=> Succinyl-CoA. Succinyl-CoA + Acetyl-CoA <=> CoA + 3-Oxoadipyl-CoA (R00829, EC 2.3.1.16). Catalysed by acetyl-CoA acyltransferase: MTO99_01060, MTO99_05695.

F420 biosynthesis, archaea (module M00378, partly present)
(1) 5-Amino-6-(1-D-ribitylamino)uracil <=> 5-Amino-5-(4-hydroxybenzyl)-6-(D-ribitylimino)-5,6-dihydrouracil. Reaction R12161. No gene is listed for this step.
(2) 5-Amino-5-(4-hydroxybenzyl)-6-(D-ribitylimino)-5,6-dihydrouracil <=> 7,8-Didemethyl-8-hydroxy-5-deazariboflavin. Reaction R12162. No gene is listed for this step.
(3) New starting compound: (2S)-2-Phospholactate <=> (2S)-Lactyl-2-diphospho-5'-guanosine. (2S)-2-Phospholactate + GTP <=> (2S)-Lactyl-2-diphospho-5'-guanosine + Diphosphate (R09397, EC 2.7.7.68). Catalysed by 2-phospho-L-lactate/phosphoenolpyruvate guanylyltransferase: MTO99_13430.
(4) (2S)-Lactyl-2-diphospho-5'-guanosine + 7,8-Didemethyl-8-hydroxy-5-deazariboflavin <=> Coenzyme F420-0. 7,8-Didemethyl-8-hydroxy-5-deazariboflavin + (2S)-Lactyl-2-diphospho-5'-guanosine <=> Coenzyme F420-0 + GMP (R09398, EC 2.7.8.28). Catalysed by LPPG:FO 2-phospho-L-lactate transferase: cofD (MTO99_13290).
(5) Coenzyme F420-0 <=> Coenzyme F420-1. Coenzyme F420-0 + GTP + L-Glutamate <=> Coenzyme F420-1 + GDP + Orthophosphate (R09399, EC 6.3.2.31). Catalysed by dehydro coenzyme F420 reductase / coenzyme F420-0:L-glutamate ligase / coenzyme F420-1:gamma-L-glutamate ligase: MTO99_13440.
(6) Coenzyme F420-1 <=> Coenzyme F420. Coenzyme F420-1 + GTP + L-Glutamate <=> Coenzyme F420 + GDP + Orthophosphate (R09400, EC 6.3.2.34). Catalysed by dehydro coenzyme F420 reductase / coenzyme F420-0:L-glutamate ligase / coenzyme F420-1:gamma-L-glutamate ligase: MTO99_13440.

Semi-phosphorylative Entner-Doudoroff pathway, gluconate => glycerate-3P (module M00308, partly present)
(1) D-Gluconic acid <=> 2-Dehydro-3-deoxy-D-gluconate. Reaction R01538. No gene is listed for this step.
(2) 2-Dehydro-3-deoxy-D-gluconate <=> 2-Dehydro-3-deoxy-6-phospho-D-gluconate. ATP + 2-Dehydro-3-deoxy-D-gluconate <=> ADP + 2-Dehydro-3-deoxy-6-phospho-D-gluconate (R01541, EC 2.7.1.45). Catalysed by 2-dehydro-3-deoxygluconokinase: MTO99_04645, MTO99_08305.
(3) 2-Dehydro-3-deoxy-6-phospho-D-gluconate <=> D-Glyceraldehyde 3-phosphate + Pyruvate (R05605, EC 4.1.2.14). Catalysed by 2-dehydro-3-deoxyphosphogluconate aldolase / (4S)-4-hydroxy-2-oxoglutarate aldolase: MTO99_04640, MTO99_08300.
(4) D-Glyceraldehyde 3-phosphate <=> 3-Phospho-D-glyceroyl phosphate. Reaction R01061 (MTO99_01015, gap), as in step 3 of module M00165.
(5) 3-Phospho-D-glyceroyl phosphate <=> 3-Phospho-D-glycerate. Reaction R01512 (MTO99_05210), as in step 2 of module M00165.

Ectoine biosynthesis, aspartate => ectoine (module M00033, partly present)
(1) L-Aspartate <=> 4-Phospho-L-aspartate. ATP + L-Aspartate <=> ADP + 4-Phospho-L-aspartate (R00480, EC 2.7.2.4). Catalysed by aspartate kinase: MTO99_00360.
(2) 4-Phospho-L-aspartate <=> L-Aspartate 4-semialdehyde. L-Aspartate 4-semialdehyde + Orthophosphate + NADP+ <=> 4-Phospho-L-aspartate + NADPH + H+ (R02291, EC 1.2.1.11). Catalysed by aspartate-semialdehyde dehydrogenase: MTO99_00365.
(3) L-Aspartate 4-semialdehyde <=> L-2,4-Diaminobutanoate. L-Glutamate + L-Aspartate 4-semialdehyde <=> 2-Oxoglutarate + L-2,4-Diaminobutanoate (R06977, EC 2.6.1.76). Catalysed by diaminobutyrate-2-oxoglutarate transaminase: ectB (MTO99_18530).
(4) L-2,4-Diaminobutanoate <=> N(gamma)-Acetyldiaminobutyrate. Reaction R06978. No gene is listed for this step.
(5) N(gamma)-Acetyldiaminobutyrate <=> Ectoine. Reaction R06979. No gene is listed for this step.

Assimilatory sulfate reduction, sulfate => H2S (module M00176, partly present)
(1) Sulfate <=> Adenylyl sulfate. ATP + Sulfate <=> Diphosphate + Adenylyl sulfate (R00529, EC 2.7.7.4). Catalysed by sulfate adenylyltransferase subunit 1: MTO99_13905; sulfate adenylyltransferase subunit 2: cysD (MTO99_13900).
(2) Adenylyl sulfate <=> 3'-Phosphoadenylyl sulfate. Reaction R00509. No gene is listed for this step.
(3) 3'-Phosphoadenylyl sulfate <=> Sulfite. Thioredoxin + 3'-Phosphoadenylyl sulfate <=> Thioredoxin disulfide + Sulfite + Adenosine 3',5'-bisphosphate (R02021, EC 1.8.4.8). Catalysed by phosphoadenosine phosphosulfate reductase: MTO99_13895.
(4) Sulfite <=> Hydrogen sulfide. Hydrogen sulfide + 6 Oxidized ferredoxin + 3 H2O <=> Sulfite + 6 Reduced ferredoxin + 6 H+ (R00859, EC 1.8.7.1). Catalysed by sulfite reductase (ferredoxin): MTO99_13890.

Further reactions
* Acetyl-CoA <=> Malonyl-CoA. ATP + Acetyl-CoA + HCO3- <=> ADP + Orthophosphate + Malonyl-CoA (R00742, EC 6.4.1.2). Catalysed by acetyl-CoA/propionyl-CoA/long-chain acyl-CoA carboxylase, biotin carboxylase, biotin carboxyl carrier protein: MTO99_01330.
* 3-Hydroxypropionyl-CoA <=> Propenoyl-CoA. 3-Hydroxypropionyl-CoA <=> Propenoyl-CoA + H2O (R03045, EC 4.2.1.17). Catalysed by 3-hydroxyacyl-CoA dehydrogenase / enoyl-CoA hydratase / 3-hydroxybutyryl-CoA epimerase: MTO99_12790.
* Propanoyl-CoA <=> (S)-Methylmalonyl-CoA. ATP + Propanoyl-CoA + HCO3- <=> ADP + Orthophosphate + (S)-Methylmalonyl-CoA (R01859, EC 6.4.1.3). Catalysed by acetyl-CoA/propionyl-CoA/long-chain acyl-CoA carboxylase, biotin carboxylase, biotin carboxyl carrier protein: MTO99_01330; propionyl-CoA/long-chain acyl-CoA carboxylase carboxyl transferase subunit: MTO99_01370.
* Crotonoyl-CoA <=> (S)-3-Hydroxybutanoyl-CoA. (S)-3-Hydroxybutanoyl-CoA <=> Crotonoyl-CoA + H2O (R03026, EC 4.2.1.17). Catalysed by 3-hydroxyacyl-CoA dehydrogenase / enoyl-CoA hydratase / 3-hydroxybutyryl-CoA epimerase: MTO99_12790.
* (S)-3-Hydroxybutanoyl-CoA <=> Acetoacetyl-CoA. (S)-3-Hydroxybutanoyl-CoA + NAD+ <=> Acetoacetyl-CoA + NADH + H+ (R01975, EC 1.1.1.35). Catalysed by 3-hydroxyacyl-CoA dehydrogenase / enoyl-CoA hydratase / 3-hydroxybutyryl-CoA epimerase: MTO99_12790.
* Acetoacetyl-CoA <=> Acetyl-CoA. 2 Acetyl-CoA <=> CoA + Acetoacetyl-CoA (R00238, EC 2.3.1.16, 2.3.1.9). Catalysed by acetyl-CoA C-acetyltransferase: MTO99_02285, MTO99_11600, MTO99_12795; acetyl-CoA acyltransferase: MTO99_01060, MTO99_05695.
* Catechol <=> 2-Hydroxymuconate semialdehyde. Catechol + Oxygen <=> 2-Hydroxymuconate semialdehyde (R00816, EC 1.13.11.2). Catalysed by catechol 2,3-dioxygenase: MTO99_12555.
* 4-Methylcatechol <=> 2-Hydroxy-5-methyl-cis,cis-muconic semialdehyde. 4-Methylcatechol + Oxygen <=> 2-Hydroxy-5-methyl-cis,cis-muconic semialdehyde (R05295, EC 1.13.11.2). Catalysed by catechol 2,3-dioxygenase: MTO99_12555.
* Oxaloacetate + Acetyl-CoA <=> Citrate. Citrate + CoA <=> Acetyl-CoA + H2O + Oxaloacetate (R00351, EC 2.3.3.1). Catalysed by citrate synthase: MTO99_07735, MTO99_15710.
* Isocitrate <=> Oxalosuccinate. Isocitrate + NADP+ <=> Oxalosuccinate + NADPH + H+ (R01899, EC 1.1.1.42). Catalysed by isocitrate dehydrogenase: MTO99_09985.
* Oxalosuccinate <=> 2-Oxoglutarate. Oxalosuccinate <=> 2-Oxoglutarate + CO2 (R00268, EC 1.1.1.42). Catalysed by isocitrate dehydrogenase: MTO99_09985.
* 2-Oxoglutarate <=> L-Glutamate. L-Glutamate + NADP+ + H2O <=> 2-Oxoglutarate + Ammonia + NADPH + H+ (R00248, EC 1.4.1.13, 1.4.1.4). Catalysed by glutamate dehydrogenase (NADP+): gdhA (MTO99_15935); glutamate synthase (NADPH) large chain: gltB (MTO99_05300); glutamate synthase (NADPH) small chain: MTO99_05295.
* 5-Aminopentanoate <=> 5-Oxopentanoate. 5-Aminopentanoate + 2-Oxoglutarate <=> 5-Oxopentanoate + L-Glutamate (R02274, EC 2.6.1.48). Catalysed by 4-aminobutyrate aminotransferase / (S)-3-amino-2-methylpropionate transaminase / 5-aminovalerate transaminase: gabT (MTO99_02230), gabT (MTO99_17215).
* 5-Oxopentanoate <=> Glutarate. 5-Oxopentanoate + NAD+ + H2O <=> Glutarate + NADH + H+ (R02401, EC 1.2.1.20). Catalysed by succinate-semialdehyde dehydrogenase / glutarate-semialdehyde dehydrogenase: MTO99_07680, MTO99_17220, MTO99_17440.
* (S)-2-Hydroxyglutarate <=> 2-Oxoglutarate. (S)-2-Hydroxyglutarate + Quinone <=> 2-Oxoglutarate + Hydroquinone (R12217, EC 1.1.5.13). Catalysed by (S)-2-hydroxyglutarate dehydrogenase: lhgO (MTO99_12615).
* Glutaryl-CoA <=> Crotonoyl-CoA. Glutaryl-CoA + Electron-transferring flavoprotein <=> Crotonoyl-CoA + Reduced electron-transferring flavoprotein + CO2 (R02488, EC 1.3.8.6). Catalysed by glutaryl-CoA dehydrogenase: MTO99_01590, MTO99_11605, MTO99_17450.
* Glycine <=> L-Serine. 5,10-Methylenetetrahydrofolate + Glycine + H2O <=> Tetrahydrofolate + L-Serine (R00945, EC 2.1.2.1). Catalysed by glycine hydroxymethyltransferase: MTO99_09900.
* D-Glycerate <=> 2-Phospho-D-glycerate. D-Glycerate + ATP <=> 2-Phospho-D-glycerate + ADP (R08572, EC 2.7.1.165). Catalysed by glycerate 2-kinase: MTO99_19020.
* 2-Phospho-D-glycerate <=> Phosphoenolpyruvate. 2-Phospho-D-glycerate <=> Phosphoenolpyruvate + H2O (R00658, EC 4.2.1.11). Catalysed by enolase 1/2/3: eno (MTO99_08205).
* trans-Cinnamate <=> cis-3-(3-Carboxyethenyl)-3,5-cyclohexadiene-1,2-diol. trans-Cinnamate + Oxygen + NADH + H+ <=> cis-3-(3-Carboxyethenyl)-3,5-cyclohexadiene-1,2-diol + NAD+ (R06783, EC 1.14.12.19). Catalysed by 3-phenylpropionate/trans-cinnamate dioxygenase ferredoxin reductase component: MTO99_09040; 3-phenylpropionate/trans-cinnamate dioxygenase ferredoxin component: MTO99_05140.
* 4-Methylbenzyl alcohol <=> p-Tolualdehyde. 4-Methylbenzyl alcohol + NAD+ <=> p-Tolualdehyde + NADH + H+ (R05282, EC 1.1.1.90). Catalysed by aryl-alcohol dehydrogenase: MTO99_12850.
* 2-Methylbenzyl alcohol <=> 2-Methylbenzaldehyde. 2-Methylbenzyl alcohol + NAD+ <=> 2-Methylbenzaldehyde + NADH + H+ (R05348, EC 1.1.1.90). Catalysed by aryl-alcohol dehydrogenase: MTO99_12850.
* 3-Methylbenzyl alcohol <=> 3-Methylbenzaldehyde. 3-Methylbenzyl alcohol + NAD+ <=> 3-Methylbenzaldehyde + NADH + H+ (R05347, EC 1.1.1.90). Catalysed by aryl-alcohol dehydrogenase: MTO99_12850.
* Acetate <=> Acetyl-CoA. ATP + Acetate + CoA <=> AMP + Diphosphate + Acetyl-CoA (R00235, EC 6.2.1.1). Catalysed by acetyl-CoA synthetase: acs (MTO99_00710), acs (MTO99_13515).
* 10-Formyltetrahydrofolate <=> 5,10-Methenyltetrahydrofolate. 5,10-Methenyltetrahydrofolate + H2O <=> 10-Formyltetrahydrofolate + H+ (R01655, EC 3.5.4.9). Catalysed by methylenetetrahydrofolate dehydrogenase (NADP+) / methenyltetrahydrofolate cyclohydrolase: MTO99_09895.
* 5,10-Methenyltetrahydrofolate <=> 5,10-Methylenetetrahydrofolate. 5,10-Methylenetetrahydrofolate + NADP+ <=> 5,10-Methenyltetrahydrofolate + NADPH (R01220, EC 1.5.1.5). Catalysed by methylenetetrahydrofolate dehydrogenase (NADP+) / methenyltetrahydrofolate cyclohydrolase: MTO99_09895.
* 5,10-Methylenetetrahydrofolate <=> 5-Methyltetrahydrofolate. 5-Methyltetrahydrofolate + NAD+ <=> 5,10-Methylenetetrahydrofolate + NADH + H+ (R07168, EC 1.5.1.54). Catalysed by methylenetetrahydrofolate reductase (NADH): MTO99_02955.
* (2R)-3-Sulfolactate <=> 3-Sulfopyruvate. (2R)-3-Sulfolactate + NAD+ <=> 3-Sulfopyruvate + NADH + H+ (R07136, EC 1.1.1.37). Catalysed by malate dehydrogenase: MTO99_11265.
* D-Galactonate <=> 2-Dehydro-3-deoxy-D-galactonate. D-Galactonate <=> 2-Dehydro-3-deoxy-D-galactonate + H2O (R03033, EC 4.2.1.6). Catalysed by galactonate dehydratase: MTO99_08355.
* 2-Hydroxy-5-carboxymethylmuconate semialdehyde <=> 5-Carboxymethyl-2-hydroxymuconate. 2-Hydroxy-5-carboxymethylmuconate semialdehyde + NAD+ + H2O <=> 5-Carboxymethyl-2-hydroxymuconate + NADH + H+ (R04418, EC 1.2.1.60). Catalysed by 5-carboxymethyl-2-hydroxymuconic-semialdehyde dehydrogenase: hpaE (MTO99_00795).
* Ascorbate <=> L-Ascorbate 6-phosphate. Protein N(pi)-phospho-L-histidine + Ascorbate <=> Protein histidine + L-Ascorbate 6-phosphate (R07671, EC 2.7.1.194). Catalysed by ascorbate PTS system EIIA or EIIAB component: MTO99_01295; ascorbate PTS system EIIB component: MTO99_01300.
* L-Ribulose 5-phosphate <=> D-Xylulose 5-phosphate (R05850, EC 5.1.3.4). Catalysed by L-ribulose-5-phosphate 4-epimerase: MTO99_17920.
* D-Galacturonate <=> D-Tagaturonate (R01983, EC 5.3.1.12). Catalysed by glucuronate isomerase: uxaC (MTO99_08345), uxaC (MTO99_14975).
* 3-Oxopropanoate <=> Acetyl-CoA. 3-Oxopropanoate + CoA + NAD+ <=> Acetyl-CoA + CO2 + NADH + H+ (R00705, EC 1.2.1.18, 1.2.1.27). Catalysed by malonate-semialdehyde dehydrogenase (acetylating) / methylmalonate-semialdehyde dehydrogenase: MTO99_13225.
* 3-Oxopropanoate <=> Acetyl-CoA. 3-Oxopropanoate + CoA + NADP+ <=> Acetyl-CoA + CO2 + NADPH + H+ (R00706, EC 1.2.1.18). Catalysed by malonate-semialdehyde dehydrogenase (acetylating) / methylmalonate-semialdehyde dehydrogenase: MTO99_13225.
* Benzyl alcohol <=> Benzaldehyde. Benzyl alcohol + NAD+ <=> Benzaldehyde + NADH + H+ (R01763, EC 1.1.1.90). Catalysed by aryl-alcohol dehydrogenase: MTO99_12850.
